tetrahydrofolate biosynthesis in an organism or community that the file does not name
Subsystem of 2775506928_genes (wtscott31/megasphaera-mjr8396c-gem), a genome-scale metabolic model of an organism or community that the file does not name. It holds 10 reactions and 4 genes.

1. 10-Formyltetrahydrofolate:L-glutamate ligase (ADP-forming), EC 6.3.2.12
   ATP + L-Glutamate + 10-Formyltetrahydrofolate => Phosphate + H+ + ADP + 10-Formyl-THF-L-glutamate  (cytosol)
   Genes: 2776381749
   MetaNetX MNXR107108

2. 2-amino-4-hydroxy-6-hydroxymethyl-7,8-dihydropteridine:4-aminobenzoate 2-amino-4-hydroxydihydropteridine-6-methenyltransferase, EC 2.5.1.15
   ABEE + 6-hydroxymethyl dihydropterin => H2O + Dihydropteroate  (cytosol)
   Genes: 2776381229
   MetaNetX MNXR107926

3. 7,8-dihydropteroate:L-glutamate ligase (ADP-forming), EC 6.3.2.12
   ATP + L-Glutamate + Dihydropteroate => Phosphate + H+ + ADP + Dihydrofolate  (cytosol)
   Genes: 2776381749
   MetaNetX MNXR97403

4. 5,6,7,8-Tetrahydrofolate:NAD+ oxidoreductase, EC 1.5.1.3
   NAD + Tetrahydrofolate <=> H+ + NADH + Dihydrofolate  (cytosol)
   Genes: 2776381250 or 2776381281
   KEGG R00936; MetaNetX MNXR97402

5. 5,6,7,8-Tetrahydrofolate:NADP+ oxidoreductase, EC 1.5.1.3
   NADP + Tetrahydrofolate <=> H+ + NADPH + Dihydrofolate  (cytosol)
   Genes: 2776381250 or 2776381281
   KEGG R00939; MetaNetX MNXR97401

6. Dihydrofolate:NAD+ oxidoreductase, EC 1.5.1.3
   NAD + Dihydrofolate <=> H+ + NADH + Folate  (cytosol)
   Genes: 2776381250 or 2776381281
   KEGG R02235; MetaNetX MNXR97399

7. Dihydrofolate:NADP+ oxidoreductase, EC 1.5.1.3
   H+ + NADPH + Folate => NADP + Dihydrofolate  (cytosol)
   Genes: 2776381250 or 2776381281
   KEGG R02236; MetaNetX MNXR97400

8. 5,6,7,8-tetrahydrofolate:NADP+ oxidoreductase, EC 1.5.1.3
   2 H+ + 2 NADPH + Folate => 2 NADP + Tetrahydrofolate  (cytosol)
   Genes: 2776381250 or 2776381281
   KEGG R00940; MetaNetX MNXR104810

9. 5,6,7,8-Tetrahydrofolate:NAD+ oxidoreductase, EC 1.5.1.3
   2 H+ + 2 NADH + Folate => 2 NAD + Tetrahydrofolate  (cytosol)
   Genes: 2776381250 or 2776381281
   KEGG R00937; MetaNetX MNXR104809

10. 2-amino-4-hydroxy-6-hydroxymethyl-7,8-dihydropteridine-diphosphate:4-aminobenzoate 2-amino-4-hydroxydihydropteridine-6-methenyltransferase, EC 2.5.1.15
   ABEE + 2-Amino-4-hydroxy-6-hydroxymethyl-7-8-dihydropteridinediphosphate => PPi + H+ + Dihydropteroate  (cytosol)
   Genes: 2776381229
   MetaNetX MNXR97439